Transport reactions in Homo sapiens (part 12 of 21)
Subsystem of blankName (saracardoso/Metabolic_Models), a genome-scale metabolic model of Homo sapiens. It holds 4034 reactions and 586 genes.

2026. MAR08627
   N-acetyl-L-aspartate [mitochondria] -> N-acetyl-L-aspartate [cytosol] Closed in the default model.

2027. Transport of N-Acetyl-L-Aspartate
   3 Na+ [cytosol] + N-acetyl-L-aspartate [cytosol] -> 3 Na+ [extracellular] + N-acetyl-L-aspartate [extracellular]
   Evidence: PMID 15836629 Closed in the default model.

2028. MAR08680
   corticosterone [cytosol] -> corticosterone [mitochondria] Closed in the default model.

2029. MAR08776
   hydroxypyruvate [cytosol] -> hydroxypyruvate [mitochondria] Closed in the default model.

2030. MAR08848
   thiocyanate [mitochondria] -> thiocyanate [cytosol] Closed in the default model.

2031. MAR06514
   thiocyanate [cytosol] <-> thiocyanate [extracellular]

2032. MAR09174
   itaconate [cytosol] -> itaconate [mitochondria] Closed in the default model.

2033. MAR09194
   agmatine [cytosol] -> agmatine [mitochondria] Closed in the default model.

2034. MAR09675
   glycolate [mitochondria] <-> glycolate [cytosol]

2035. MAR07705
   glycolate [cytosol] -> glycolate [peroxisome] Closed in the default model.

2036. Diffusion of Glycolate
   glycolate [cytosol] <-> glycolate [extracellular]

2037. MAR09676
   indoleacetate [mitochondria] -> indoleacetate [cytosol] Closed in the default model.

2038. Transport of Indole-3-Acetate
   indoleacetate [cytosol] <-> indoleacetate [extracellular]

2039. MAR09677
   L-1-pyrroline-3-hydroxy-5-carboxylate [mitochondria] -> L-1-pyrroline-3-hydroxy-5-carboxylate [cytosol] Closed in the default model.

2040. MAR01135
   20-COOH-LTB4 [cytosol] <-> 20-COOH-LTB4 [peroxisome]

2041. MAR01144
   5-oxo-6-trans-LTB4 [cytosol] <-> 5-oxo-6-trans-LTB4 [peroxisome]

2042. MAR01172
   3-oxo-10(R)-hydroxy-octadeca-(6E,8E,12Z)-trienoate [cytosol] <-> 3-oxo-10(R)-hydroxy-octadeca-(6E,8E,12Z)-trienoate [peroxisome]

2043. MAR01188
   5-oxo-(6E)-12-epi-LTB4 [cytosol] <-> 5-oxo-(6E)-12-epi-LTB4 [peroxisome]

2044. MAR01214
   3-oxo-10(S)-hydroxy-octadeca-(6E,8E,12Z)-trienoate [cytosol] <-> 3-oxo-10(S)-hydroxy-octadeca-(6E,8E,12Z)-trienoate [peroxisome]

2045. MAR01242
   20-COOH-10,11-dihydro-LTB4 [cytosol] -> 20-COOH-10,11-dihydro-LTB4 [peroxisome] Closed in the default model.

2046. MAR01268
   10,11-dihydro-LTB4-CoA [cytosol] -> 10,11-dihydro-LTB4-CoA [peroxisome]

2047. MAR01283
   10,11-dihydro-12-epi-LTB4 [cytosol] <-> 10,11-dihydro-12-epi-LTB4 [peroxisome]

2048. MAR01443
   (R)-mevalonate [cytosol] <-> (R)-mevalonate [peroxisome]
   Genes: SLC16A1
   Evidence: PMID 17180682

2049. MAR02067
   estrone-2,3-quinone [cytosol] -> estrone-2,3-quinone [peroxisome] Closed in the default model.

2050. MAR02082
   estrone-3,4-quinone [cytosol] -> estrone-3,4-quinone [peroxisome] Closed in the default model.

2051. MAR02093
   17beta-estradiol-3,4-quinone [cytosol] -> 17beta-estradiol-3,4-quinone [peroxisome] Closed in the default model.

2052. MAR02104
   17beta-estradiol-2,3-quinone [cytosol] -> 17beta-estradiol-2,3-quinone [peroxisome] Closed in the default model.

2053. MAR02407
   (6Z,9Z,12Z,15Z,18Z)-tetracosapentaenoyl-CoA [cytosol] <-> (6Z,9Z,12Z,15Z,18Z)-tetracosapentaenoyl-CoA [peroxisome]
   Genes: ABCD1

2054. MAR02509
   (6Z,9Z,12Z,15Z,18Z,21Z)-tetracosahexaenoyl-CoA [cytosol] <-> (6Z,9Z,12Z,15Z,18Z,21Z)-tetracosahexaenoyl-CoA [peroxisome]
   Genes: ABCD1

2055. MAR02547
   5-oxo-EPE [cytosol] <-> 5-oxo-EPE [peroxisome]

2056. MAR03008
   ATP [cytosol] + H2O [cytosol] + propanoyl-CoA [cytosol] -> ADP [cytosol] + H+ [cytosol] + Pi [cytosol] + propanoyl-CoA [peroxisome]
   Genes: IDH3G or PDZD4 or ABCD1 or SLC6A8 or PNCK or DUSP9 or SSR4 or SRPK3 or BCAP31 or PLXNB3 or L1CAM
   Evidence: PMID 18619829 Closed in the default model.

2057. MAR03017
   (13Z)-eicosenoyl-CoA [cytosol] + ATP [cytosol] + H2O [cytosol] -> (13Z)-eicosenoyl-CoA [peroxisome] + ADP [cytosol] + H+ [cytosol] + Pi [cytosol]
   Genes: IDH3G or PDZD4 or ABCD1 or SLC6A8 or PNCK or DUSP9 or SSR4 or SRPK3 or BCAP31 or PLXNB3 or L1CAM
   Evidence: PMID 18619829

2058. MAR03018
   tricosanoyl-CoA [cytosol] -> tricosanoyl-CoA [peroxisome]
   Genes: ABCD1 Closed in the default model.

2059. MAR03020
   (15Z)-tetracosenoyl-CoA [cytosol] -> (15Z)-tetracosenoyl-CoA [peroxisome]
   Genes: ABCD1 Closed in the default model.

2060. MAR03021
   12,15,18,21-tetracosatetraenoyl-CoA [cytosol] -> 12,15,18,21-tetracosatetraenoyl-CoA [peroxisome]
   Genes: ABCD1 Closed in the default model.

2061. MAR03022
   hexacosanoyl-CoA [cytosol] <-> hexacosanoyl-CoA [peroxisome]
   Genes: ABCD1
   Evidence: PMID 18757502

2062. MAR03023
   hexacosenoyl-CoA [cytosol] -> hexacosenoyl-CoA [peroxisome]
   Genes: ABCD1

2063. MAR03024
   (9Z,12Z,15Z,18Z,21Z)-tetracosapentaenoyl-CoA [cytosol] -> (9Z,12Z,15Z,18Z,21Z)-tetracosapentaenoyl-CoA [peroxisome]
   Genes: ABCD1 Closed in the default model.

2064. MAR03025
   (9Z,12Z,15Z,18Z)-tetracosatetraenoyl-CoA [cytosol] -> (9Z,12Z,15Z,18Z)-tetracosatetraenoyl-CoA [peroxisome]
   Genes: ABCD1 Closed in the default model.

2065. MAR03473
   AMP [peroxisome] + ATP [cytosol] -> AMP [cytosol] + ATP [peroxisome]
   Genes: SLC25A17
   Evidence: PMID 16756494, 9874197, 12445829, 14598172, 18406340, 9759482

2066. MAR03947
   H2O2 [cytosol] -> H2O2 [peroxisome] Closed in the default model.

2067. MAR03948
   isopentenyl-pPP [cytosol] -> isopentenyl-pPP [peroxisome] Closed in the default model.

2068. MAR04469
   hydroxypyruvate [cytosol] -> hydroxypyruvate [peroxisome] Closed in the default model.

2069. MAR04890
   H2O [cytosol] -> H2O [peroxisome]
   Evidence: PMID 3888072, 4684694 Closed in the default model.

2070. MAR04900
   O2 [cytosol] <-> O2 [peroxisome]

2071. MAR04908
   ADP [cytosol] + ATP [peroxisome] <-> ADP [peroxisome] + ATP [cytosol]
   Genes: NME1-NME2 or NME3 or NME4 or NME5 or NME7 or AK9 or NME6 or NME1 or NME2
   Evidence: PMID 1459, 18406340, 8132483, 14598172

2072. MAR04915
   CoA [cytosol] <-> CoA [peroxisome]
   Evidence: PMID 14598172

2073. MAR04924
   CO2 [cytosol] -> CO2 [peroxisome]
   Evidence: PMID 3888072, 911815 Closed in the default model.

2074. MAR04945
   formyl-CoA [cytosol] <-> formyl-CoA [peroxisome]
   Evidence: PMID 11300510, 16171773, 18288723, 3768436, 911815

2075. MAR05344
   H+ [cytosol] + Pi [cytosol] <-> H+ [peroxisome] + Pi [peroxisome]
   Evidence: PMID 8691743

2076. MAR05346
   PPi [cytosol] <-> PPi [peroxisome]
   Evidence: PMID 3031070, 6253473

2077. MAR05362
   propanoyl-CoA [cytosol] -> propanoyl-CoA [peroxisome] Closed in the default model.

2078. MAR05453
   Na+ [cytosol] <-> Na+ [peroxisome]

2079. MAR07590
   acylglycerone-phosphate [cytosol] -> acylglycerone-phosphate [peroxisome] Closed in the default model.

2080. MAR07596
   alkyl-glycerone-3-phosphate [cytosol] -> alkyl-glycerone-3-phosphate [peroxisome] Closed in the default model.

2081. MAR07707
   glyoxalate [cytosol] -> glyoxalate [peroxisome] Closed in the default model.

2082. MAR07771
   NAD+ [peroxisome] -> NAD+ [cytosol] Closed in the default model.

2083. MAR07775
   NADH [cytosol] -> NADH [peroxisome] Closed in the default model.

2084. MAR07777
   NADP+ [peroxisome] -> NADP+ [cytosol]

2085. MAR07779
   NADPH [cytosol] -> NADPH [peroxisome]

2086. MAR07782
   ADP [cytosol] -> ADP [peroxisome] Closed in the default model.

2087. MAR07783
   AMP [cytosol] -> AMP [peroxisome] Closed in the default model.

2088. MAR07785
   ATP [cytosol] -> ATP [peroxisome] Closed in the default model.

2089. MAR07788
   FADH2 [cytosol] -> FADH2 [peroxisome] Closed in the default model.

2090. MAR07790
   FAD [cytosol] -> FAD [peroxisome] Closed in the default model.

2091. MAR08020
   1-piperideine-6-carboxylate [cytosol] -> 1-piperideine-6-carboxylate [peroxisome] Closed in the default model.

2092. MAR08359
   acetaldehyde [cytosol] -> acetaldehyde [peroxisome] Closed in the default model.

2093. MAR08414
   O2- [cytosol] <-> O2- [peroxisome]

2094. MAR08754
   hypoxanthine [cytosol] -> hypoxanthine [peroxisome] Closed in the default model.

2095. MAR08756
   ethanol [cytosol] -> ethanol [peroxisome] Closed in the default model.

2096. MAR08860
   urate [peroxisome] -> urate [cytosol] Closed in the default model.

2097. MAR08926
   NH3 [cytosol] <-> NH3 [peroxisome]

2098. MAR09181
   D-arginine [cytosol] <-> D-arginine [peroxisome]

2099. MAR09679
   acetate [peroxisome] -> acetate [cytosol] Closed in the default model.

2100. MAR09680
   OAA [peroxisome] <-> OAA [cytosol]

2101. Transport of Oxaloacetate, Proton Symport
   H+ [cytosol] + OAA [cytosol] -> H+ [extracellular] + OAA [extracellular]
   Evidence: PMID 10722937 Closed in the default model.

2102. MAR01090
   acetyl-CoA [cytosol] <-> acetyl-CoA [nucleus]

2103. MAR01095
   H+ [cytosol] -> H+ [nucleus] Closed in the default model.

2104. MAR04274
   deamido-NAD [cytosol] <-> deamido-NAD [nucleus]

2105. MAR04277
   NH3 [cytosol] <-> NH3 [nucleus]

2106. MAR04535
   CMP-N-acetylneuraminate [cytosol] -> CMP-N-acetylneuraminate [nucleus]
   Genes: SLC35A1 Closed in the default model.

2107. MAR04893
   H2O [cytosol] <-> H2O [nucleus]

2108. MAR04904
   O2 [cytosol] <-> O2 [nucleus]

2109. MAR04916
   CoA [cytosol] <-> CoA [nucleus]
   Evidence: PMID 14598172

2110. MAR05422
   PPi [cytosol] <-> PPi [nucleus]

2111. MAR05423
   CTP [cytosol] -> CTP [nucleus] Closed in the default model.

2112. MAR06617
   thioredoxin [cytosol] <-> thioredoxin [nucleus]

2113. MAR06619
   oxidized thioredoxin [cytosol] <-> oxidized thioredoxin [nucleus]

2114. MAR07653
   5-pp-inspP5 [cytosol] -> 5-pp-inspP5 [nucleus] Closed in the default model.

2115. MAR07664
   biocytin [cytosol] -> biocytin [nucleus] Closed in the default model.

2116. MAR07712
   AMP [cytosol] <-> AMP [nucleus]

2117. MAR07763
   H2O2 [cytosol] <-> H2O2 [nucleus]

2118. MAR07764
   Pi [cytosol] -> Pi [nucleus] Closed in the default model.

2119. MAR07765
   SAM [cytosol] <-> SAM [nucleus]

2120. MAR07767
   SAH [cytosol] <-> SAH [nucleus]

2121. MAR07773
   NAD+ [cytosol] <-> NAD+ [nucleus]

2122. MAR07786
   ATP [cytosol] <-> ATP [nucleus]

2123. MAR07792
   GTP [cytosol] -> GTP [nucleus] Closed in the default model.

2124. MAR07795
   ITP [cytosol] -> ITP [nucleus] Closed in the default model.

2125. MAR07796
   UTP [cytosol] <-> UTP [nucleus]
   Genes: (NUP160 and NUP133 and NUP37 and NUP98 and NUP107 and NUP43 and NUP85) or NUP50 or NUP188 or NUP93 or NUP88 or NUP155 or NUP153 or NUP214 or NUP210 or NUP42 or NUP54 or NUP58 or NUP210L or RANBP2 or NUP205 or NUP35 or NUP62CL or NUP62 or LENG9

2126. MAR07855
   dITP [cytosol] -> dITP [nucleus] Closed in the default model.

2127. MAR07857
   dTTP [cytosol] -> dTTP [nucleus] Closed in the default model.

2128. MAR07860
   dCTP [cytosol] -> dCTP [nucleus] Closed in the default model.

2129. MAR07877
   dIDP [cytosol] -> dIDP [nucleus] Closed in the default model.

2130. MAR08028
   [protein]-N6,N6,N6-trimethyl-L-lysine [nucleus] -> [protein]-N6,N6,N6-trimethyl-L-lysine [endoplasmic reticulum]

2131. MAR08082
   cGMP [cytosol] -> cGMP [nucleus] Closed in the default model.

2132. MAR08412
   O2- [cytosol] <-> O2- [nucleus]

2133. MAR08639
   DNA [cytosol] <-> DNA [nucleus]
   Genes: NUP160 and TPR and NDC1 and NUP133 and NUP37 and SEH1L and NUP50 and AAAS and NUP188 and RAE1 and NUP93 and NUP88 and NUP98 and NUP107 and NUP155 and GLE1 and NUP43 and NUP153 and NUP85 and NUP214 and NUP210 and NUP42 and NUP54 and NUP58 and RANBP2 and AHCTF1 and NUP205 and SEC13 and DDX19B and NUP35 and POM121 and NUP62

2134. MAR08789
   nicotinamide D-ribonucleotide [cytosol] -> nicotinamide D-ribonucleotide [nucleus] Closed in the default model.

2135. MAR08837
   phosphatidylinositol-4,5-bisphosphate [cytosol] -> phosphatidylinositol-4,5-bisphosphate [nucleus] Closed in the default model.

2136. MAR08838
   1-phosphatidyl-1D-myo-inositol-4-phosphate [cytosol] -> 1-phosphatidyl-1D-myo-inositol-4-phosphate [nucleus] Closed in the default model.

2137. MAR08839
   1D-myo-inositol-1,3,4,5,6-pentakisphosphate [cytosol] -> 1D-myo-inositol-1,3,4,5,6-pentakisphosphate [nucleus] Closed in the default model.

2138. MAR08840
   1D-myo-inositol-1,3,4,6-tetrakisphosphate [cytosol] -> 1D-myo-inositol-1,3,4,6-tetrakisphosphate [nucleus] Closed in the default model.

2139. MAR08841
   1D-myo-inositol-1,4-bisphosphate [cytosol] -> 1D-myo-inositol-1,4-bisphosphate [nucleus] Closed in the default model.

2140. MAR08842
   inositol-1-phosphate [cytosol] -> inositol-1-phosphate [nucleus] Closed in the default model.

2141. MAR08843
   myo-inositol-hexakisphosphate [cytosol] -> myo-inositol-hexakisphosphate [nucleus] Closed in the default model.

2142. MAR08844
   1D-myo-inositol-bisdiphosphate-tetrakisphosphate [cytosol] -> 1D-myo-inositol-bisdiphosphate-tetrakisphosphate [nucleus] Closed in the default model.

2143. MAR08845
   triphosphate [cytosol] -> triphosphate [nucleus] Closed in the default model.

2144. MAR08909
   IDP [cytosol] -> IDP [nucleus] Closed in the default model.

2145. MAR09673
   tetrahydrobiopterin [nucleus] -> tetrahydrobiopterin [cytosol] Closed in the default model.

2146. Transport of 5,6,7,8-Tetrahydrobiopterin
   tetrahydrobiopterin [cytosol] <-> tetrahydrobiopterin [extracellular]
   Evidence: PMID 24870542

2147. MAR09674
   1,2-diacylglycerol-LD-TAG pool [nucleus] -> 1,2-diacylglycerol-LD-TAG pool [cytosol] Closed in the default model.

2148. Diacylglycerol Transport, EC 2.7.1.107
   1,2-diacylglycerol-LD-TAG pool [extracellular] <-> 1,2-diacylglycerol-LD-TAG pool [cytosol]

2149. MAR00769
   glucosylceramide pool [cytosol] -> glucosylceramide pool [lysosome] Closed in the default model.

2150. MAR00791
   D-galactosyl-N-acylsphingosine [cytosol] -> D-galactosyl-N-acylsphingosine [lysosome] Closed in the default model.

2151. MAR00796
   SM pool [cytosol] <-> SM pool [lysosome]

2152. MAR05249
   SM pool [lysosome] -> SM pool [endoplasmic reticulum] Closed in the default model.

2153. MAR00798
   sphingosine [cytosol] -> sphingosine [lysosome] Closed in the default model.

2154. MAR00802
   globotriaosylceramide [cytosol] <-> globotriaosylceramide [lysosome]

2155. MAR00831
   GM1 [cytosol] -> GM1 [lysosome] Closed in the default model.

2156. MAR00913
   psychosine [cytosol] -> psychosine [lysosome] Closed in the default model.

2157. MAR00929
   PAPS [cytosol] -> PAPS [lysosome] Closed in the default model.

2158. MAR02087
   4-hydroxy-17beta-estradiol [cytosol] -> 4-hydroxy-17beta-estradiol [lysosome] Closed in the default model.

2159. MAR02090
   17beta-estradiol-3,4-semiquinone [cytosol] -> 17beta-estradiol-3,4-semiquinone [lysosome] Closed in the default model.

2160. MAR02101
   17beta-estradiol-2,3-semiquinone [cytosol] -> 17beta-estradiol-2,3-semiquinone [lysosome] Closed in the default model.

2161. MAR03987
   chitobiose [extracellular] -> chitobiose [lysosome]
   Evidence: PMID 17267599 Closed in the default model.

2162. MAR04887
   H2O [cytosol] -> H2O [lysosome]
   Evidence: PMID 3888072, 4684694

2163. MAR04907
   ADP [lysosome] + ATP [cytosol] -> ADP [cytosol] + ATP [lysosome]
   Genes: NME1-NME2 or NME3 or NME4 or NME5 or NME7 or AK9 or NME6 or NME1 or NME2
   Evidence: PMID 1459, 18406340, 8132483, 14598172

2164. MAR04962
   N-acetylglucosamine [lysosome] -> N-acetylglucosamine [cytosol]
   Evidence: PMID 3988731, 6706970, 7050120

2165. MAR04960
   N-acetylglucosamine [cytosol] -> N-acetylglucosamine [endoplasmic reticulum]
   Evidence: PMID 3988731, 6706970, 7050120 Closed in the default model.

2166. MAR05047
   Pi [lysosome] -> Pi [cytosol]
   Genes: SLC25A19
   Evidence: PMID 8691743

2167. MAR05048
   arginine [lysosome] -> arginine [cytosol]
   Genes: SLC36A1
   Evidence: PMID 17466261, 7718542, 10049700, 10072483, 10391915, 10574970, 11004451, 11311135, 11389679, 11557028, 11564694, 11742812, 11827462, 12117417, 12824232, 14574404, 14770310, 7690540, 9751058, 9759917, 12883891, 16288981, 1904693, 4424190, 6432599, 9868191, 15465786, 16082501

2168. MAR05049
   asparagine [lysosome] -> asparagine [cytosol]
   Genes: SLC36A1
   Evidence: PMID 11452978

2169. MAR05050
   aspartate [lysosome] -> aspartate [cytosol]
   Genes: SLC36A1

2170. MAR05051
   cysteine [lysosome] -> cysteine [cytosol]
   Genes: SLC36A1
   Evidence: PMID 911815

2171. MAR05052
   glutamine [lysosome] -> glutamine [cytosol]
   Genes: SLC36A1
   Evidence: PMID 11311135, 11742806, 15280038, 16785209, 9829974

2172. MAR05053
   glycine [lysosome] -> glycine [cytosol]
   Genes: SLC36A1
   Evidence: PMID 16171773, 911815 Closed in the default model.

2173. MAR05054
   histidine [lysosome] -> histidine [cytosol]
   Genes: SLC36A1
   Evidence: PMID 14770310, 11004451, 15465786, 16082501, 17466261, 7718542, 10049700, 10072483, 10391915, 10574970, 11311135, 11389679, 11557028, 11564694, 11742812, 11827462, 12117417, 12824232, 14574404, 7690540, 9751058, 9759917, 12883891, 16288981, 1904693, 4424190, 6432599, 9868191 Closed in the default model.

2174. MAR05055
   leucine [lysosome] -> leucine [cytosol]
   Genes: SLC36A1
   Evidence: PMID 911815, 12930836, 16288981

2175. MAR05056
   lysine [lysosome] -> lysine [cytosol]
   Genes: SLC36A1
   Evidence: PMID 17466261, 7718542, 10049700, 10072483, 10391915, 10574970, 11004451, 11311135, 11389679, 11557028, 11564694, 11742812, 11827462, 12117417, 12824232, 14574404, 14770310, 7690540, 9751058, 9759917, 12883891, 16288981, 1904693, 4424190, 6432599, 9868191, 15465786, 16082501

2176. MAR05057
   methionine [lysosome] -> methionine [cytosol]
   Genes: SLC36A1
   Evidence: PMID 12930836, 16288981, 911815, 10049700, 10574970, 11389679, 11557028, 11564694, 12824232, 14574404

2177. MAR05058
   phenylalanine [lysosome] -> phenylalanine [cytosol]
   Genes: SLC36A1
   Evidence: PMID 10049700, 10574970, 11389679, 11557028, 11564694, 12824232, 14574404

2178. MAR05059
   proline [lysosome] -> proline [cytosol]
   Genes: SLC36A1
   Evidence: PMID 11004451, 911815 Closed in the default model.

2179. MAR05060
   serine [lysosome] -> serine [cytosol]
   Genes: SLC36A1
   Evidence: PMID 11004451, 911815

2180. MAR05061
   tryptophan [lysosome] -> tryptophan [cytosol]
   Genes: SLC36A1

2181. MAR05062
   tyrosine [lysosome] -> tyrosine [cytosol]
   Genes: OCA2 or SLC36A1
   Evidence: PMID 12930836, 16288981, 911815, 10049700, 10574970, 11389679, 11557028, 11564694, 12824232, 14574404

2182. MAR05063
   valine [lysosome] -> valine [cytosol]
   Genes: SLC36A1

2183. MAR05064
   alanine [lysosome] -> alanine [cytosol]
   Genes: SLC36A1
   Evidence: PMID 4684694, 911815 Closed in the default model.

2184. MAR05065
   isoleucine [lysosome] -> isoleucine [cytosol]
   Genes: SLC36A1
   Evidence: PMID 11004451, 11078698, 11311135, 11742806, 16785209, 911815

2185. MAR05066
   threonine [lysosome] -> threonine [cytosol]
   Genes: SLC36A1
   Evidence: PMID 911815

2186. MAR05067
   glutamate [lysosome] -> glutamate [cytosol]
   Genes: SLC36A1

2187. MAR05226
   GM2A [cytosol] -> GM2A [lysosome] Closed in the default model.

2188. MAR05228
   apocytochrome-C [cytosol] -> apocytochrome-C [lysosome] Closed in the default model.

2189. MAR05230
   LPL [cytosol] -> LPL [lysosome] Closed in the default model.

2190. MAR07199
   [protein]-L-serine [cytosol] -> [protein]-L-serine [lysosome] Closed in the default model.

2191. MAR07198
   [protein]-L-serine [lysosome] <-> [protein]-L-serine [endoplasmic reticulum]

2192. MAR07432
   [protein]-L-serine [Golgi apparatus] <-> [protein]-L-serine [lysosome]

2193. MAR07252
   D-xylose [lysosome] -> D-xylose [cytosol]

2194. MAR08867
   D-xylose [cytosol] <-> D-xylose [extracellular]
   Genes: SLC2A3

2195. MAR07283
   [protein]-L-asparagine [cytosol] -> [protein]-L-asparagine [lysosome] Closed in the default model.

2196. MAR07284
   [protein]-L-asparagine [lysosome] <-> [protein]-L-asparagine [endoplasmic reticulum]

2197. MAR07430
   mannose [lysosome] -> mannose [cytosol]

2198. MAR04973
   mannose [cytosol] <-> mannose [extracellular]
   Genes: SLC2A3 or SLC2A1 or SLC2A2
   Evidence: PMID 12750891

2199. MAR04975
   mannose [extracellular] + Na+ [extracellular] -> mannose [cytosol] + Na+ [cytosol]
   Genes: SLC5A9 Closed in the default model.

2200. MAR07470
   UDP-N-acetyl-D-galactosamine [cytosol] <-> UDP-N-acetyl-D-galactosamine [lysosome]

2201. MAR07711
   AMP [cytosol] -> AMP [lysosome] Closed in the default model.

2202. MAR07720
   CMP [cytosol] -> CMP [lysosome] Closed in the default model.

2203. MAR07724
   dTMP [cytosol] -> dTMP [lysosome] Closed in the default model.

2204. MAR07730
   CoA [cytosol] -> CoA [lysosome] Closed in the default model.

2205. MAR07732
   dephospho-CoA [cytosol] -> dephospho-CoA [lysosome] Closed in the default model.

2206. MAR07762
   H2O2 [cytosol] -> H2O2 [lysosome] Closed in the default model.

2207. MAR07799
   ATP [cytosol] + 3 H+ [cytosol] + H2O [cytosol] -> ADP [cytosol] + 4 H+ [lysosome] + Pi [cytosol]
   Genes: ATP6V0A1 or ATP6V1H or ATP6AP1 or ATP6V0A4 or TCIRG1 or ATP6V0B or ATP6V0D2 or ATP6V0D1 or ATP6V0A2 or ATP6V0C Closed in the default model.

2208. MAR07907
   de-Fuc form of PA6 [extracellular] -> de-Fuc form of PA6 [lysosome]

2209. MAR07927
   10-formyl-THF [cytosol] -> 10-formyl-THF [lysosome] Closed in the default model.

2210. MAR08118
   pentaglutamyl-folate(DHF) [cytosol] -> pentaglutamyl-folate(DHF) [lysosome] Closed in the default model.

2211. MAR08131
   dihydrofolate [cytosol] -> dihydrofolate [lysosome] Closed in the default model.

2212. MAR08196
   beta-GalNAc-globoside [cytosol] -> beta-GalNAc-globoside [lysosome] Closed in the default model.

2213. MAR08200
   alpha-GalNAc-globoside [cytosol] -> alpha-GalNAc-globoside [lysosome] Closed in the default model.

2214. MAR08203
   globoside [cytosol] -> globoside [lysosome] Closed in the default model.

2215. MAR08208
   sulfatide galactocerebroside [cytosol] -> sulfatide galactocerebroside [lysosome] Closed in the default model.

2216. MAR08216
   digalactosylceramide [cytosol] -> digalactosylceramide [lysosome] Closed in the default model.

2217. MAR08370
   N-acetylgalactosamine [lysosome] -> N-acetylgalactosamine [cytosol]

2218. MAR08193
   N-acetylgalactosamine [cytosol] -> N-acetylgalactosamine [Golgi apparatus] Closed in the default model.

2219. N-Acetylgalactosamine Export
   N-acetylgalactosamine [cytosol] -> N-acetylgalactosamine [extracellular]
   Evidence: PMID 25901891

2220. MAR08588
   maltose [cytosol] -> maltose [lysosome] Closed in the default model.

2221. MAR08590
   maltotriose [cytosol] -> maltotriose [lysosome] Closed in the default model.

2222. MAR08753
   methanol [cytosol] -> methanol [lysosome] Closed in the default model.

2223. MAR08765
   galactose [lysosome] -> galactose [cytosol]

2224. MAR04858
   galactose [cytosol] -> galactose [extracellular]
   Genes: SLC2A3 or SLC2A1 or SLC2A8 or SLC2A2 or SLC2A10
   Evidence: PMID 11780753, 11882499, 12750891, 16669350, 1701966, 3399500 Closed in the default model.

2225. MAR08876
   galactose [extracellular] + Na+ [extracellular] -> galactose [cytosol] + Na+ [cytosol]
   Genes: SLC5A9 Closed in the default model.

2226. MAR08877
   galactose [extracellular] + 2 Na+ [extracellular] -> galactose [cytosol] + 2 Na+ [cytosol]
   Genes: SLC5A1 Closed in the default model.

2227. Transport of D-Galactose from Extracellular Space to Cytosol of Mucosal Cells in Small Intestine
   ATP [cytosol] + galactose [extracellular] + H2O [cytosol] + 2 Na+ [extracellular] -> ADP [cytosol] + galactose [cytosol] + H+ [cytosol] + 2 Na+ [cytosol] + Pi [cytosol]
   Genes: SLC5A1
   Evidence: PMID 20522896, 14642859 Closed in the default model.

2228. D-Galactose Transport via Proton Symport, EC 2.4.1.92
   galactose [extracellular] + 2 H+ [extracellular] -> galactose [cytosol] + 2 H+ [cytosol]
   Genes: SLC5A1
   Evidence: PMID 11024018, 11034615, 12748858, 2490366, 8063771 Closed in the default model.

2229. MAR08858
   UDP [cytosol] <-> UDP [lysosome]

2230. MAR08875
   6-deoxy-L-galactose [lysosome] -> 6-deoxy-L-galactose [cytosol]

2231. MAR08885
   glucose [lysosome] -> glucose [cytosol] Closed in the default model.

2232. MAR05029
   glucose [cytosol] -> glucose [extracellular]
   Genes: SLC2A3 or SLC2A9 or SLC2A1 or SLC2A11 or SLC2A8 or SLC5A2 or SLC2A5 or SLC2A12 or SLC2A6 or SLC2A2 or SLC2A14 or SLC2A4 or SLC2A7 or SLC2A10
   Evidence: PMID 11780753, 11780754, 11882499, 16314530, 16669350, 9770484 Closed in the default model.

2233. MAR05450
   glucose [extracellular] + Na+ [extracellular] -> glucose [cytosol] + Na+ [cytosol]
   Genes: SLC5A9 or SLC5A2 or SLC5A12 or SLC5A10 or SLC5A11
   Evidence: PMID 12748858 Closed in the default model.

2234. MAR07675
   glucose [cytosol] <-> glucose [Golgi apparatus]
   Genes: SLC2A1

2235. MAR05027
   glucose [cytosol] <-> glucose [endoplasmic reticulum]
   Genes: SLC2A1
   Evidence: PMID 11780753, 11780754, 11882499, 16314530, 16669350, 9770484

2236. Glucose Transport via Membrane Vesicle, EC 3.2.1.31
   glucose [endoplasmic reticulum] -> glucose [extracellular]
   Evidence: PMID 11882499 Closed in the default model.

2237. MAR08884
   glucose [extracellular] + 2 Na+ [extracellular] -> glucose [cytosol] + 2 Na+ [cytosol]
   Genes: SLC5A1 Closed in the default model.

2238. Transport of D-Glucose  via Proton Symport, EC 3.2.1.50
   glucose [extracellular] + 2 H+ [extracellular] -> glucose [cytosol] + 2 H+ [cytosol]
   Genes: SLC5A1
   Evidence: PMID 11024018, 11034615, 12748858, 2490366, 8063771 Closed in the default model.

2239. Transport of D-Glucose from Extracellular Space to Cytosol of Mucosal Cells in Small Intestine
   ATP [cytosol] + glucose [extracellular] + H2O [cytosol] + 2 Na+ [extracellular] -> ADP [cytosol] + glucose [cytosol] + H+ [cytosol] + 2 Na+ [cytosol] + Pi [cytosol]
   Genes: SLC5A1
   Evidence: PMID 20522896, 14642859 Closed in the default model.

2240. MAR08908
   H+ [cytosol] + L-iduronic acid [cytosol] <-> H+ [lysosome] + L-iduronic acid [lysosome]
   Genes: SLC17A5

2241. MAR09672
   fatty acid pool [lysosome] -> fatty acid pool [cytosol] Closed in the default model.

2242. MAR08720
   fatty acid pool [cytosol] -> fatty acid pool [extracellular] Closed in the default model.

2243. fatty acid pool transport (Cytosol to Peroxisome)
   fatty acid pool [cytosol] -> fatty acid pool [peroxisome] Closed in the default model.

2244. MAR00612
   CDP-diacylglycerol-LD-PI pool [lysosome] -> CDP-diacylglycerol-LD-PI pool [endoplasmic reticulum] Closed in the default model.

2245. MAR04961
   N-acetylglucosamine [lysosome] -> N-acetylglucosamine [endoplasmic reticulum]
   Evidence: PMID 3988731, 6706970, 7050120 Closed in the default model.

2246. MAR05250
   PI pool [lysosome] -> PI pool [endoplasmic reticulum]

2247. MAR00467
   PI pool [cytosol] <-> PI pool [endoplasmic reticulum]

2248. MAR05251
   PC-LD pool [lysosome] -> PC-LD pool [endoplasmic reticulum]

2249. MAR00461
   PC-LD pool [cytosol] <-> PC-LD pool [endoplasmic reticulum]
   Genes: PCTP

2250. MAR05252
   PE-LD pool [lysosome] -> PE-LD pool [endoplasmic reticulum]

2251. Transport of Lysophosphatidylethanolamine
   2 PE-LD pool [cytosol] <-> 2 PE-LD pool [endoplasmic reticulum]
   Genes: FABP1
   Evidence: PMID 9555061, 18511927, 9054409, 9082452, 19019918

2252. MAR05253
   PS-LD pool [lysosome] -> PS-LD pool [endoplasmic reticulum]

2253. MAR00466
   PS-LD pool [cytosol] <-> PS-LD pool [endoplasmic reticulum]

2254. MAR05255
   2-lysolecithin pool [lysosome] -> 2-lysolecithin pool [endoplasmic reticulum]

2255. MAR00462
   2-lysolecithin pool [cytosol] <-> 2-lysolecithin pool [endoplasmic reticulum]

2256. MAR09738
   (10Z)-heptadecenoic acid [lysosome] -> (10Z)-heptadecenoic acid [cytosol] Closed in the default model.

2257. MAR09739
   (11Z,14Z)-eicosadienoic acid [lysosome] -> (11Z,14Z)-eicosadienoic acid [cytosol] Closed in the default model.

2258. MAR09740
   (11Z,14Z,17Z)-eicosatrienoic acid [lysosome] -> (11Z,14Z,17Z)-eicosatrienoic acid [cytosol] Closed in the default model.

2259. MAR09741
   (13Z)-eicosenoic acid [lysosome] -> (13Z)-eicosenoic acid [cytosol] Closed in the default model.

2260. MAR09742
   (13Z)-octadecenoic acid [lysosome] -> (13Z)-octadecenoic acid [cytosol] Closed in the default model.

2261. MAR09743
   (13Z,16Z)-docosadienoic acid [lysosome] -> (13Z,16Z)-docosadienoic acid [cytosol] Closed in the default model.

2262. MAR09744
   (4Z,7Z,10Z,13Z,16Z)-DPA [lysosome] -> (4Z,7Z,10Z,13Z,16Z)-DPA [cytosol] Closed in the default model.

2263. MAR09745
   (6Z,9Z)-octadecadienoic acid [lysosome] -> (6Z,9Z)-octadecadienoic acid [cytosol] Closed in the default model.

2264. MAR09746
   (6Z,9Z,12Z,15Z,18Z)-TPA [lysosome] -> (6Z,9Z,12Z,15Z,18Z)-TPA [cytosol] Closed in the default model.

2265. MAR09747
   (6Z,9Z,12Z,15Z,18Z,21Z)-THA [lysosome] -> (6Z,9Z,12Z,15Z,18Z,21Z)-THA [cytosol] Closed in the default model.

2266. MAR09748
   (7Z)-octadecenoic acid [lysosome] -> (7Z)-octadecenoic acid [cytosol] Closed in the default model.

2267. MAR09749
   (7Z)-tetradecenoic acid [lysosome] -> (7Z)-tetradecenoic acid [cytosol] Closed in the default model.

2268. MAR09750
   (9E)-tetradecenoic acid [lysosome] -> (9E)-tetradecenoic acid [cytosol] Closed in the default model.

2269. MAR09751
   (9Z,12Z,15Z,18Z)-TTA [lysosome] -> (9Z,12Z,15Z,18Z)-TTA [cytosol] Closed in the default model.

2270. MAR09752
   (9Z,12Z,15Z,18Z,21Z)-TPA [lysosome] -> (9Z,12Z,15Z,18Z,21Z)-TPA [cytosol] Closed in the default model.

2271. MAR09753
   10,13,16,19-docosatetraenoic acid [lysosome] -> 10,13,16,19-docosatetraenoic acid [cytosol] Closed in the default model.

2272. MAR09754
   10,13,16-docosatriynoic acid [lysosome] -> 10,13,16-docosatriynoic acid [cytosol] Closed in the default model.

2273. MAR09755
   12,15,18,21-tetracosatetraenoic acid [lysosome] -> 12,15,18,21-tetracosatetraenoic acid [cytosol] Closed in the default model.

2274. MAR09756
   13,16,19-docosatrienoic acid [lysosome] -> 13,16,19-docosatrienoic acid [cytosol] Closed in the default model.

2275. MAR09757
   7-palmitoleic acid [lysosome] -> 7-palmitoleic acid [cytosol] Closed in the default model.

2276. MAR09758
   8,11-eicosadienoic acid [lysosome] -> 8,11-eicosadienoic acid [cytosol] Closed in the default model.

2277. MAR09759
   9-eicosenoic acid [lysosome] -> 9-eicosenoic acid [cytosol] Closed in the default model.

2278. MAR09760
   9-heptadecylenic acid [lysosome] -> 9-heptadecylenic acid [cytosol] Closed in the default model.

2279. MAR09761
   adrenic acid [lysosome] -> adrenic acid [cytosol] Closed in the default model.

2280. MAR09762
   arachidonate [lysosome] -> arachidonate [cytosol] Closed in the default model.

2281. MAR09763
   behenic acid [lysosome] -> behenic acid [cytosol] Closed in the default model.

2282. MAR09764
   cerotic acid [lysosome] -> cerotic acid [cytosol] Closed in the default model.

2283. MAR09765
   cis-cetoleic acid [lysosome] -> cis-cetoleic acid [cytosol] Closed in the default model.

2284. MAR09766
   cis-erucic acid [lysosome] -> cis-erucic acid [cytosol] Closed in the default model.

2285. MAR09767
   cis-gondoic acid [lysosome] -> cis-gondoic acid [cytosol] Closed in the default model.

2286. MAR09768
   cis-vaccenic acid [lysosome] -> cis-vaccenic acid [cytosol] Closed in the default model.

2287. MAR09769
   DHA [lysosome] -> DHA [cytosol] Closed in the default model.

2288. MAR09770
   dihomo-gamma-linolenate [lysosome] -> dihomo-gamma-linolenate [cytosol] Closed in the default model.

2289. MAR09771
   DPA [lysosome] -> DPA [cytosol] Closed in the default model.

2290. MAR09772
   eicosanoate [lysosome] -> eicosanoate [cytosol] Closed in the default model.

2291. MAR09773
   elaidate [lysosome] -> elaidate [cytosol] Closed in the default model.

2292. MAR09774
   EPA [lysosome] -> EPA [cytosol] Closed in the default model.

2293. MAR09775
   gamma-linolenate [lysosome] -> gamma-linolenate [cytosol] Closed in the default model.

2294. MAR09776
   henicosanoic acid [lysosome] -> henicosanoic acid [cytosol] Closed in the default model.

2295. MAR09777
   lauric acid [lysosome] -> lauric acid [cytosol] Closed in the default model.

2296. MAR09778
   lignocerate [lysosome] -> lignocerate [cytosol] Closed in the default model.

2297. MAR09779
   linoleate [lysosome] -> linoleate [cytosol] Closed in the default model.

2298. MAR09780
   linolenate [lysosome] -> linolenate [cytosol] Closed in the default model.

2299. MAR09781
   margaric acid [lysosome] -> margaric acid [cytosol] Closed in the default model.

2300. MAR09782
   mead acid [lysosome] -> mead acid [cytosol] Closed in the default model.

2301. MAR09783
   myristic acid [lysosome] -> myristic acid [cytosol] Closed in the default model.

2302. MAR09784
   nervonic acid [lysosome] -> nervonic acid [cytosol] Closed in the default model.

2303. MAR00339
   ATP [cytosol] + H2O [cytosol] + nervonic acid [cytosol] -> ADP [cytosol] + H+ [cytosol] + nervonic acid [extracellular] + Pi [cytosol]
   Genes: ABCA1

2304. MAR00336
   nervonic acid [extracellular] -> nervonic acid [cytosol]
   Genes: SLC27A6 or FABP3 or SLC27A1 or CD36 or SLC27A3 or FABP2 or FABP1 or FABP7 or FABP5 or SLC27A4 or FABP6 or FABP4 or FABP12 or FABP9 Closed in the default model.

2305. MAR08947, EC 6.2.1.-
   Na+ [extracellular] + nervonic acid [extracellular] -> Na+ [cytosol] + nervonic acid [cytosol]
   Genes: SLC27A6 or SLC27A1 or SLC27A3 or SLC27A4 Closed in the default model.

2306. Transport of 15-Tetracosenoate, Diffusion
   ATP [cytosol] + H2O [cytosol] + nervonic acid [extracellular] -> ADP [cytosol] + H+ [cytosol] + nervonic acid [cytosol] + Pi [cytosol]
   Genes: SLC27A5 or SLC27A6 or SLC27A1 or SLC27A2 or SLC27A3 or SLC27A4
   Evidence: PMID 16868315, 17901542, 16357361, 17495600 Closed in the default model.

2307. MAR09785
   nonadecylic acid [lysosome] -> nonadecylic acid [cytosol] Closed in the default model.

2308. MAR00281
   ATP [cytosol] + H2O [cytosol] + nonadecylic acid [cytosol] -> ADP [cytosol] + H+ [cytosol] + nonadecylic acid [extracellular] + Pi [cytosol]
   Genes: ABCA1 Closed in the default model.

2309. MAR00278
   nonadecylic acid [extracellular] -> nonadecylic acid [cytosol]
   Genes: SLC27A6 or FABP3 or SLC27A1 or CD36 or SLC27A3 or FABP2 or FABP1 or FABP7 or FABP5 or SLC27A4 or FABP6 or FABP4 or FABP12 or FABP9 Closed in the default model.

2310. MAR09786
   oleate [lysosome] -> oleate [cytosol] Closed in the default model.

2311. MAR00265
   ATP [cytosol] + H2O [cytosol] + oleate [cytosol] -> ADP [cytosol] + H+ [cytosol] + oleate [extracellular] + Pi [cytosol]
   Genes: ABCA1
   Evidence: PMID 16858612

2312. MAR00262
   oleate [extracellular] -> oleate [cytosol]
   Genes: SLC27A6 or FABP3 or SLC27A1 or CD36 or SLC27A3 or FABP2 or FABP1 or FABP7 or FABP5 or SLC27A4 or FABP6 or FABP4 or FABP12 or FABP9
   Evidence: PMID 12883891, 12856180, 11023036, 1554704, 18021224, 4553030, 793184, 8725559, 8781017, 12739169 Closed in the default model.

2313. MAR08940, EC 6.2.1.-
   Na+ [extracellular] + oleate [extracellular] -> Na+ [cytosol] + oleate [cytosol]
   Genes: SLC27A6 or SLC27A1 or SLC27A3 or SLC27A4 Closed in the default model.

2314. Uptake of Octadecenoate
   ATP [cytosol] + CoA [cytosol] + oleate [extracellular] -> AMP [cytosol] + oleoyl-CoA [cytosol] + PPi [cytosol]
   Genes: SLC27A4
   Evidence: PMID 10518211, 20086080, 12856180, 26635907 Closed in the default model.

2315. Fatty Acid Intracellular Transport
   oleoyl-CoA [cytosol] -> oleoyl-CoA [peroxisome] Closed in the default model.

2316. Postulated Transport Reaction, EC 2.3.1.86
   oleoyl-CoA [cytosol] -> oleoyl-CoA [mitochondria] Closed in the default model.

2317. MAR09787
   omega-3-arachidonic acid [lysosome] -> omega-3-arachidonic acid [cytosol] Closed in the default model.

2318. MAR00359
   ATP [cytosol] + H2O [cytosol] + omega-3-arachidonic acid [cytosol] -> ADP [cytosol] + H+ [cytosol] + omega-3-arachidonic acid [extracellular] + Pi [cytosol]
   Genes: ABCA1

2319. MAR00356
   omega-3-arachidonic acid [extracellular] -> omega-3-arachidonic acid [cytosol]
   Genes: SLC27A6 or FABP3 or SLC27A1 or CD36 or SLC27A3 or FABP2 or FABP1 or FABP7 or FABP5 or SLC27A4 or FABP6 or FABP4 or FABP12 or FABP9 Closed in the default model.

2320. MAR09788
   palmitate [lysosome] -> palmitate [cytosol] Closed in the default model.

2321. MAR09789
   palmitolate [lysosome] -> palmitolate [cytosol] Closed in the default model.

2322. MAR09790
   pentadecylic acid [lysosome] -> pentadecylic acid [cytosol] Closed in the default model.

2323. MAR00215
   ATP [cytosol] + H2O [cytosol] + pentadecylic acid [cytosol] -> ADP [cytosol] + H+ [cytosol] + pentadecylic acid [extracellular] + Pi [cytosol]
   Genes: ABCA1

2324. MAR00212
   pentadecylic acid [extracellular] -> pentadecylic acid [cytosol]
   Genes: SLC27A6 or FABP3 or SLC27A1 or CD36 or SLC27A3 or FABP2 or FABP1 or FABP7 or FABP5 or SLC27A4 or FABP6 or FABP4 or FABP12 or FABP9 Closed in the default model.

2325. MAR09791
   physeteric acid [lysosome] -> physeteric acid [cytosol] Closed in the default model.

2326. MAR00211
   ATP [cytosol] + H2O [cytosol] + physeteric acid [cytosol] -> ADP [cytosol] + H+ [cytosol] + physeteric acid [extracellular] + Pi [cytosol]
   Genes: ABCA1

2327. MAR00208
   physeteric acid [extracellular] -> physeteric acid [cytosol]
   Genes: SLC27A6 or FABP3 or SLC27A1 or CD36 or SLC27A3 or FABP2 or FABP1 or FABP7 or FABP5 or SLC27A4 or FABP6 or FABP4 or FABP12 or FABP9 Closed in the default model.

2328. MAR09792
   stearate [lysosome] -> stearate [cytosol] Closed in the default model.

2329. MAR00253
   ATP [cytosol] + H2O [cytosol] + stearate [cytosol] -> ADP [cytosol] + H+ [cytosol] + Pi [cytosol] + stearate [extracellular]
   Genes: ABCA1
   Evidence: PMID 16858612

2330. MAR00248
   stearate [extracellular] -> stearate [cytosol]
   Genes: SLC27A6 or FABP3 or SLC27A1 or CD36 or SLC27A3 or FABP2 or FABP1 or FABP7 or FABP5 or SLC27A4 or FABP6 or FABP4 or FABP12 or FABP9
   Evidence: PMID 12883891, 12856180, 11023036, 1554704, 18021224, 4553030, 793184, 8725559, 8781017, 12739169 Closed in the default model.